One subsystem of Path2Models BMID000000142358, a genome-scale metabolic model of Desulfocapsa sulfexigens (strain DSM 10523 / SB164P1): 24 reactions and 16 genes.
The model assigns no subsystems; reactions are grouped by the KEGG pathway of their KEGG reaction, so a group may be only a fragment of its pathway. Arrows are two-way because the pipeline did not curate directions.

- ATP + L-aspartate(1-) <=> 4-phosphonato-L-aspartic acid(2-) + ADP in the intracellular. ATP:L-aspartate 4-phosphotransferase (EC 2.7.2.4), encoded by UWK_01024 or UWK_02886. KEGG R00480.
- H(+) + 4-phosphonato-L-aspartic acid(2-) + NADPH <=> L-aspartate 4-semialdehyde + NADP(+) + phosphate in the intracellular. L-Aspartate-4-semialdehyde:NADP+ oxidoreductase (phosphorylating) (EC 1.2.1.11), encoded by UWK_02590. KEGG R02291.
- H(+) + NADH(2-) + L-aspartate 4-semialdehyde <=> L-homoserine zwitterion + NAD(+) in the intracellular. L-Homoserine:NAD+ oxidoreductase (EC 1.1.1.3), encoded by UWK_00455. KEGG R01773.
- H(+) + L-aspartate 4-semialdehyde + NADPH <=> L-homoserine zwitterion + NADP(+) in the intracellular. L-homoserine:NADP+ oxidoreductase (EC 1.1.1.3), encoded by UWK_00455. KEGG R01775.
- CoA + O-acetyl-L-homoserine zwitterion <=> acetyl-CoA(4-) + L-homoserine zwitterion in the intracellular. Acetyl-CoA:L-homoserine O-acetyltransferase (EC 2.3.1.31), encoded by UWK_03436. KEGG R01776.
- CoA + O-acetyl-L-serine zwitterion <=> acetyl-CoA(4-) + L-serine in the intracellular. acetyl-CoA:L-serine O-acetyltransferase (EC 2.3.1.30), encoded by UWK_00104. KEGG R00586.
- S-methyl-5-thio-alpha-D-ribose 1-phosphate(2-) <=> S-methyl-5-thio-D-ribulose 1-phosphate(2-) in the intracellular. 5-Methylthio-5-deoxy-D-ribose-1-phosphate ketol-isomerase (EC 5.3.1.23), encoded by UWK_01770. KEGG R04420.
- S-adenosyl-L-homocysteine + H2O <=> homocysteine zwitterion + adenosine in the intracellular. S-Adenosyl-L-homocysteine hydrolase (EC 3.3.1.1), encoded by UWK_01637. KEGG R00192.
- L-methionine zwitterion + (6S)-5,6,7,8-tetrahydrofolate <=> homocysteine zwitterion + 5-methyltetrahydrofolate(2-) in the intracellular. 5-Methyltetrahydrofolate:L-homocysteine S-methyltransferase (EC 2.1.1.13, 2.1.1.14), encoded by UWK_02779 or UWK_02780. KEGG R00946.
- O-acetyl-L-homoserine zwitterion + hydrogen sulfide <=> homocysteine zwitterion + acetate in the intracellular. O-acetyl-L-homoserine:hydrogen sulfide S-(3-amino-3-carboxypropyl)transferase (EC 2.5.1.49, 4.2.99.10, 4.2.99.8), encoded by UWK_03435. KEGG R01287.
- acetate + L-cysteine zwitterion <=> O-acetyl-L-serine zwitterion + hydrogen sulfide in the intracellular. O3-acetyl-L-serine:hydrogen-sulfide 2-amino-2-carboxyethyltransferase (EC 2.5.1.47, 2.5.1.49, 2.5.1.65, 4.2.99.8), encoded by UWK_00105. KEGG R00897.
- H(+) + thioredoxin + trioxidosulfanidosulfate(1-) + O-acetyl-L-homoserine zwitterion <=> homocysteine zwitterion + thioredoxin disulfide + acetate + HSO(3)(-) in the intracellular. O-acetyl-L-homoserine acetate-lyase (L-homocysteine forming) (EC 2.5.1.49), encoded by UWK_03435. KEGG R02026.
- H(+) + S-adenosyl-L-homocysteine + L-methionine zwitterion <=> homocysteine zwitterion + S-adenosyl-L-methionine in the intracellular. S-Adenosyl-L-methionine:L-homocysteine S-methyltransferase (EC 2.1.1.-, 2.1.1.10), encoded by UWK_02779 or UWK_02780. KEGG R00650.
- H2O + ATP + L-methionine zwitterion <=> diphosphate(3-) + S-adenosyl-L-methionine + phosphate in the intracellular. ATP:L-methionine S-adenosyltransferase (EC 2.5.1.6), encoded by UWK_01638. KEGG R00177.
- homocysteine zwitterion + betaine <=> N,N-dimethylglycine zwitterion + L-methionine zwitterion in the intracellular. Trimethylaminoacetate:L-homosysteine S-methyltransferase (EC 2.1.1.5), encoded by UWK_02779 or UWK_02780. KEGG R02821.
- 4-methylthio-2-oxobutanoate + L-glutamate <=> 2-oxoglutarate + L-methionine zwitterion in the intracellular. R07396 (EC 2.6.1.2, 2.6.1.42, 2.6.1.5, 2.6.1.57, 2.6.1.6, 2.6.1.73), encoded by UWK_03557. KEGG R07396.
- 2-oxoglutarate + L-cysteate(1-) <=> 3-sulfonatopyruvate(2-) + L-glutamate in the intracellular. L-cysteate:2-oxoglutarate aminotransferase (EC 2.6.1.1), encoded by UWK_02201. KEGG R02433.
- 2-oxoglutarate + 3-sulfino-L-alanine <=> 3-sulfinyl-pyruvate + L-glutamate in the intracellular. 3-sulfino-L-alanine:2-oxoglutarate aminotransferase (EC 2.6.1.-, 2.6.1.1), encoded by UWK_02201. KEGG R02619.
- 2-oxoglutarate + L-cysteine zwitterion <=> 3-mercaptopyruvate + L-glutamate in the intracellular. L-Cysteine:2-oxoglutarate aminotransferase (EC 2.6.1.1, 2.6.1.3), encoded by UWK_02201. KEGG R00895.
- 2-oxoglutarate + L-cysteine zwitterion <=> 3-mercaptopyruvate + glutamate(1-) in the intracellular. L-cysteine:2-oxoglutarate aminotransferase (EC 2.6.1.1), encoded by UWK_02201. KEGG R00896.
- H2O + dioxygen + L-methionine zwitterion <=> NH4(+) + hydrogen peroxide + 4-methylthio-2-oxobutanoate in the intracellular. L-Methionine:oxygen oxidoreductase (deaminating) (EC 1.4.3.2), encoded by UWK_03557. KEGG R00648.
- homocysteine zwitterion + 5-methyltetrahydropteroyltri-L-glutamate(4-) <=> tetrahydropteroyltri-L-glutamate(4-) + L-methionine zwitterion in the intracellular. 5-Methyltetrahydropteroyltri-L-glutamate:L-homocysteine S-methyltransferase (EC 2.1.1.14), encoded by UWK_02779 or UWK_02780. KEGG R04405.
- H(+) + 5'-S-methyl-5'-thioadenosine + spermine(4+) <=> spermidine(3+) + S-adenosylmethioninaminium in the intracellular. S-adenosylmethioninamine:spermidine 3-aminopropyltransferase (EC 2.5.1.16, 2.5.1.22), encoded by UWK_00497. KEGG R02869.
- H(+) + spermidine(3+) + 5'-S-methyl-5'-thioadenosine <=> putrescine + S-adenosylmethioninaminium in the intracellular. S-adenosylmethioninamine:putrescine 3-aminopropyltransferase (EC 2.5.1.16), encoded by UWK_00497. KEGG R01920.

Genes: UWK_01024, UWK_02886, UWK_02590, UWK_00455, UWK_03557, UWK_01770, UWK_00497, UWK_02779, UWK_02780, UWK_01638, UWK_01637, UWK_00105, UWK_00104, UWK_02201, UWK_03436, UWK_03435

Subsystem: Cysteine and methionine metabolism